The Consensus Genome-Scale Metabolic Model of Yeast (hongzhonglu/digital_cell_course): Transport [c, lp]
Organism: Saccharomyces cerevisiae S288C
34 reactions.

1. ergosterol transport (r_1759)
   ergosterol [cytoplasm] <=> ergosterol [lipid particle]
   MetaNetX MNXR97950

2. H+ diffusion (r_1827)
   H+ [cytoplasm] <=> H+ [lipid particle]
   MetaNetX MNXR100765

3. coenzyme A: cytoplasm to LP (r_2125)
   coenzyme A [cytoplasm] <=> coenzyme A [lipid particle]
   Evidence: PMID 22672422
   KEGG R00197; MetaNetX MNXR138960
   Note: MetaNetX ID curated (PR #220)

4. hexadecanoate (n-C16:0) transport, cytoplasm-lipid particle (r_3571)
   palmitate [cytoplasm] <=> palmitate [lipid particle]
   MetaNetX MNXR99101

5. hexadecenoate (n-C16:1) transport, cytoplasm-lipid particle (r_3572)
   palmitoleate [cytoplasm] <=> palmitoleate [lipid particle]

6. octadecanoate (n-C18:0) transport, cytoplasm-lipid particle (r_3573)
   stearate [cytoplasm] <=> stearate [lipid particle]
   MetaNetX MNXR99109

7. octadecenoate (n-C18:1) transport, cytoplasm-lipid particle (r_3574)
   oleate [cytoplasm] <=> oleate [lipid particle]
   MetaNetX MNXR99110

8. lauroyl-CoA transport, cytoplasm-lipid particle (r_3575)
   lauroyl-CoA [cytoplasm] <=> lauroyl-CoA [lipid particle]

9. myristoyl-CoA transport, cytoplasm-lipid particle (r_3576)
   myristoyl-CoA [cytoplasm] <=> myristoyl-CoA [lipid particle]

10. palmitoyl-CoA transport, cytoplasm-lipid particle (r_3577)
   palmitoyl-CoA [cytoplasm] <=> palmitoyl-CoA [lipid particle]
   MetaNetX MNXR103046

11. palmitoleoyl-CoA transport, cytoplasm-lipid particle (r_3578)
   palmitoleoyl-CoA(4-) [cytoplasm] <=> palmitoleoyl-CoA(4-) [lipid particle]

12. stearoyl-CoA transport, cytoplasm-lipid particle (r_3579)
   stearoyl-CoA [cytoplasm] <=> stearoyl-CoA [lipid particle]
   MetaNetX MNXR104598

13. oleoyl-CoA transport, cytoplasm-lipid particle (r_3580)
   oleoyl-CoA [cytoplasm] <=> oleoyl-CoA [lipid particle]
   MetaNetX MNXR128426

14. glycerol 3-phosphate transport, cytoplasm-lipid particle (r_3581)
   glycerol 3-phosphate [cytoplasm] <=> glycerol 3-phosphate [lipid particle]
   MetaNetX MNXR100308

15. dihydroxyacetone phosphate transport, cytoplasm-lipid particle (r_3582)
   dihydroxyacetone phosphate [cytoplasm] <=> dihydroxyacetone phosphate [lipid particle]
   MetaNetX MNXR97366

16. NADPH transport, cytoplasm-lipid particle (r_3583)
   NADPH [cytoplasm] <=> NADPH [lipid particle]
   MetaNetX MNXR101894

17. NADP(+) transport, cytoplasm-lipid particle (r_3584)
   NADP(+) [cytoplasm] <=> NADP(+) [lipid particle]
   MetaNetX MNXR101896

18. ATP transport, cytoplasm-lipid particle (r_3585)
   ATP [cytoplasm] <=> ATP [lipid particle]
   MetaNetX MNXR96140

19. AMP transport, cytoplasm-lipid particle (r_3586)
   AMP [cytoplasm] <=> AMP [lipid particle]
   MetaNetX MNXR95830

20. diphosphate transport, cytoplasm-lipid particle (r_3587)
   diphosphate [cytoplasm] <=> diphosphate [lipid particle]
   MetaNetX MNXR103112

21. diglyceride (1-16:0, 2-16:1) transport, cytoplasm-lipid particle (r_3588)
   diglyceride (1-16:0, 2-16:1) [cytoplasm] <=> diglyceride (1-16:0, 2-16:1) [lipid particle]

22. diglyceride (1-16:1, 2-16:1) transport, cytoplasm-lipid particle (r_3589)
   diglyceride (1-16:1, 2-16:1) [cytoplasm] <=> diglyceride (1-16:1, 2-16:1) [lipid particle]

23. diglyceride (1-18:0, 2-16:1) transport, cytoplasm-lipid particle (r_3590)
   diglyceride (1-18:0, 2-16:1) [cytoplasm] <=> diglyceride (1-18:0, 2-16:1) [lipid particle]

24. diglyceride (1-18:1, 2-16:1) transport, cytoplasm-lipid particle (r_3591)
   diglyceride (1-18:1, 2-16:1) [cytoplasm] <=> diglyceride (1-18:1, 2-16:1) [lipid particle]

25. diglyceride (1-16:0, 2-18:1) transport, cytoplasm-lipid particle (r_3592)
   diglyceride (1-16:0, 2-18:1) [cytoplasm] <=> diglyceride (1-16:0, 2-18:1) [lipid particle]

26. diglyceride (1-16:1, 2-18:1) transport, cytoplasm-lipid particle (r_3593)
   diglyceride (1-16:1, 2-18:1) [cytoplasm] <=> diglyceride (1-16:1, 2-18:1) [lipid particle]

27. diglyceride (1-18:0, 2-18:1) transport, cytoplasm-lipid particle (r_3594)
   diglyceride (1-18:0, 2-18:1) [cytoplasm] <=> diglyceride (1-18:0, 2-18:1) [lipid particle]

28. diglyceride (1-18:1, 2-18:1) transport, cytoplasm-lipid particle (r_3595)
   diglyceride (1-18:1, 2-18:1) [cytoplasm] <=> diglyceride (1-18:1, 2-18:1) [lipid particle]

29. H2O transport, cytoplasm-lipid particle (r_3596)
   H2O [cytoplasm] <=> H2O [lipid particle]
   MetaNetX MNXR98641

30. glycerol transport, lipid particle-cytoplasm (r_3597)
   glycerol [lipid particle] <=> glycerol [cytoplasm]
   MetaNetX MNXR100343

31. docosanoyl-CoA transport, lipid particle-cytoplasm (r_3598)
   docosanoyl-CoA [lipid particle] <=> docosanoyl-CoA [cytoplasm]

32. tetracosanoyl-CoA transport, lipid particle-cytoplasm (r_3599)
   tetracosanoyl-CoA [lipid particle] <=> tetracosanoyl-CoA [cytoplasm]
   MetaNetX MNXR137463

33. hexacosanoyl-CoA transport, lipid particle-cytoplasm (r_3600)
   hexacosanoyl-CoA [lipid particle] <=> hexacosanoyl-CoA [cytoplasm]
   MetaNetX MNXR124347

34. farnesyl diphosphate transport (r_4604)
   farnesyl diphosphate [cytoplasm] <=> farnesyl diphosphate [lipid particle]
   MetaNetX MNXR99646
   Note: added after Gapfilling (PR #185); seed:rxn13290; unknown transporter